De Novo Triacylglycerol Biosynthesis TG(20:4(5Z,8Z,11Z,14Z)/22:1(13Z)/22:5(7Z,10Z,13Z,16Z,19Z)) (SMP0092107, PW093128)

Organism: Rattus norvegicus
Category: Metabolic

Description
A triglyceride (TG, triacylglycerol, TAG, or triacylglyceride) is an ester derived from glycerol and three fatty acids. Triglycerides are the main constituents of body fat in humans and other animals, as well as vegetable fat. They are also present in the blood to enable the bidirectional transference of adipose fat and blood glucose from the liver, and are a major component of human skin oils (Wikipedia). De novo biosynthesis of triglycerides is also known as the phosphatidic acid pathway, and it is mainly associated with the liver and adipose tissue. All membrane-localized enzymes are coloured dark green in the image. First, dihydroxyacetone phosphate (or glycerone phosphate) from glycolysis is used by the cytosolic enzyme glycerol-3-phosphate dehydrogenase [NAD(+)] to synthesize sn-glycerol 3-phosphate. Second, the mitochondrial outer membrane enzyme glycerol-3-phosphate acyltransferase esterifies an acyl-group to the sn-1 position of sn-glycerol 3-phosphate to form 1-acyl-sn-glycerol 3-phosphate (lysophosphatidic acid or LPA). The next three steps are localized to the endoplasmic reticulum membrane. The enzyme 1-acyl-sn-glycerol-3-phosphate acyltransferase converts LPA into phosphatidic acid (1,2-diacyl-sn-glycerol 3-phosphate) by esterifying an acyl-group to the sn-2 position of the glycerol backbone. Next, magnesium-dependent phosphatidate phosphatase catalyzes the conversion of phosphatidic acid into diacylglycerol. Last, the enzyme diacylglycerol O-acyltransferase synthesizes triacylglycerol from diacylglycerol and a fatty acyl-CoA.

Proteins
Glycerol-3-phosphate dehydrogenase [NAD(+)] (Gpd1l, D3ZAP9); Glycerol-3-phosphate acyltransferase 2, mitochondrial (Gpat2, D3ZI76); 1-acylglycerol-3-phosphate O-acyltransferase 1; Lipin 2; Diacylglycerol O-acyltransferase 1 (Dgat1, Q9ERM3)

Metabolites
Arachidonyl-CoA; Clupanodonoyl-CoA; Coenzyme A; DG(20:4(5Z,8Z,11Z,14Z)/22:1(13Z)/0:0); Dihydroxyacetone phosphate; Erucoyl-CoA; Glycerol 3-phosphate; Hydrogen Ion; LPA(20:4(5Z,8Z,11Z,14Z)/0:0); NAD; NADH; PA(20:4(5Z,8Z,11Z,14Z)/22:1(13Z)); Phosphate; TG(20:4(5Z,8Z,11Z,14Z)/22:1(13Z)/22:5(7Z,10Z,13Z,16Z,19Z)); Water

Reactions and transport
1. NADH + Dihydroxyacetone phosphate + Hydrogen Ion => NAD + Glycerol 3-phosphate; enzyme: Glycerol-3-phosphate dehydrogenase [NAD(+)], cytoplasmic (Gpd1l)
2. Arachidonyl-CoA + Glycerol 3-phosphate => Coenzyme A + LPA(20:4(5Z,8Z,11Z,14Z)/0:0); enzyme: Glycerol-3-phosphate acyltransferase 2, mitochondrial (Gpat2)
3. Transport: LPA(20:4(5Z,8Z,11Z,14Z)/0:0) [Mitochondrial Outer Membrane] => LPA(20:4(5Z,8Z,11Z,14Z)/0:0) [Endoplasmic Reticulum Membrane]
4. LPA(20:4(5Z,8Z,11Z,14Z)/0:0) + Erucoyl-CoA => Coenzyme A + PA(20:4(5Z,8Z,11Z,14Z)/22:1(13Z)); enzyme: 1-acylglycerol-3-phosphate O-acyltransferase 1
5. PA(20:4(5Z,8Z,11Z,14Z)/22:1(13Z)) + Water => DG(20:4(5Z,8Z,11Z,14Z)/22:1(13Z)/0:0) + Phosphate; enzyme: Lipin 2
6. Clupanodonoyl-CoA + DG(20:4(5Z,8Z,11Z,14Z)/22:1(13Z)/0:0) => Coenzyme A + TG(20:4(5Z,8Z,11Z,14Z)/22:1(13Z)/22:5(7Z,10Z,13Z,16Z,19Z)); enzyme: Diacylglycerol O-acyltransferase (Dgat1)

Linked pathways
Glycolysis via Dihydroxyacetone phosphate